Reactions with no subsystem in an organism or community that the file does not name (part 38 of 112)
Subsystem of modelKMX_HSA (edkerk/pcSecYeastSpecies), a genome-scale metabolic model of an organism or community that the file does not name. It holds 17131 reactions and 738 genes.

- KLMA_80006_misf → KLMA_80006_misf_G1 in the endoplasmic reticulum. KLMA_80006_ERAD2B, no gene assigned.
- KLMA_80006_misf_G1 → KLMA_80006_misf_G2 in the endoplasmic reticulum. KLMA_80006_ER no real function3, no gene assigned.
- KLMA_80006_misf_G2 → KLMA_80006_misf_G3 in the endoplasmic reticulum. KLMA_80006_ER no real function4, no gene assigned.
- KLMA_80006_misf_G3 → KLMA_80006_misf_G4 in the endoplasmic reticulum. KLMA 80006 GPImisfoldII, no gene assigned.
- KLMA_80006_misf_G4 → KLMA_80006_misf_G5 in the endoplasmic reticulum. KLMA_80006_Survaliancecplx formation of misfoled protein_Yos9p_Hrd3p_Hrd1p_Usa1p_Der1p, no gene assigned.
- KLMA 80006 misf G6 → KLMA 80006 misfolding in the cytoplasm. KLMA 80006 ERAD sec Dsk2p Rad23p Uba1p complex, no gene assigned.
- KLMA 80006 misfolding → KLMA 80006 subunit in the cytoplasm. KLMA_80006_degradation_misfolding_c, no gene assigned.
- 742 ATP + 742 H2O + KLMA 80006 subunit → 742 H+ + 742 ADP + 742 phosphate + 44 L-glycine + 53 L-serine + 19 L-glutamate + 18 L-glutamine + 16 L-aspartate + 53 L-alanine + 25 L-asparagine + 12 L-arginine + 36 L-threonine + 10 L-cysteine + 14 L-tryptophan + 17 L-methionine + 49 L-leucine + 42 L-valine + 59 L-isoleucine + 23 L-lysine + 18 L-proline + 7 L-histidine + 38 L-phenylalanine + 19 L-tyrosine in the cytoplasm. r_KLMA_80006_subunit_degradation, no gene assigned.
- KLMA_80006_misf → KLMA_80006_misf2 in the endoplasmic reticulum. KLMA_80006_cycle_accumulation, no gene assigned.
- KLMA_80006[Golgi] → KLMA 80006 mature[Golgi] in the Golgi. KLMA_80006 Mature, no gene assigned.
- KLMA_80007_misf → KLMA_80007_misf_G1 in the endoplasmic reticulum. KLMA_80007_ERAD2B, no gene assigned.
- KLMA_80007_misf_G1 → KLMA_80007_misf_G2 in the endoplasmic reticulum. KLMA_80007_ER no real function3, no gene assigned.
- KLMA_80007_misf_G2 → KLMA_80007_misf_G3 in the endoplasmic reticulum. KLMA_80007_ER no real function4, no gene assigned.
- KLMA_80007_misf_G3 → KLMA_80007_misf_G4 in the endoplasmic reticulum. KLMA 80007 GPImisfoldII, no gene assigned.
- KLMA_80007_misf_G4 → KLMA_80007_misf_G5 in the endoplasmic reticulum. KLMA_80007_Survaliancecplx formation of misfoled protein_Yos9p_Hrd3p_Hrd1p_Usa1p_Der1p, no gene assigned.
- KLMA 80007 misf G6 → KLMA 80007 misfolding in the cytoplasm. KLMA 80007 ERAD sec Dsk2p Rad23p Uba1p complex, no gene assigned.
- KLMA 80007 misfolding → KLMA 80007 subunit in the cytoplasm. KLMA_80007_degradation_misfolding_c, no gene assigned.
- 735 ATP + 735 H2O + KLMA 80007 subunit → 735 H+ + 735 ADP + 735 phosphate + 44 L-glycine + 55 L-serine + 22 L-glutamate + 13 L-glutamine + 15 L-aspartate + 54 L-alanine + 24 L-asparagine + 10 L-arginine + 25 L-threonine + 11 L-cysteine + 13 L-tryptophan + 17 L-methionine + 50 L-leucine + 38 L-valine + 61 L-isoleucine + 27 L-lysine + 21 L-proline + 10 L-histidine + 39 L-phenylalanine + 18 L-tyrosine in the cytoplasm. r_KLMA_80007_subunit_degradation, no gene assigned.
- KLMA_80007_misf → KLMA_80007_misf2 in the endoplasmic reticulum. KLMA_80007_cycle_accumulation, no gene assigned.
- KLMA_80007[Golgi] → KLMA 80007 mature[Golgi] in the Golgi. KLMA_80007 Mature, no gene assigned.
- KLMA_80015_M9_misf → KLMA_80015_M9_misf_G1 in the endoplasmic reticulum. KLMA 80015 M9 ERAD2B, no gene assigned.
- KLMA_80015_M9_misf_G3 → KLMA_80015_M9_misf_G4 in the endoplasmic reticulum. KLMA 80015 M9 GPImisfoldII, no gene assigned.
- KLMA_80015_M9_misf_G4 → KLMA_80015_M9_misf_G5 in the endoplasmic reticulum. KLMA_80015_M9_Survaliancecplx formation of misfoled protein_Yos9p_Hrd3p_Hrd1p_Usa1p_Der1p, no gene assigned.
- KLMA 80015 misfolding → KLMA 80015 subunit in the cytoplasm. KLMA_80015_degradation_misfolding_c, no gene assigned.
- 730 ATP + 730 H2O + KLMA 80015 subunit → 730 H+ + 730 ADP + 730 phosphate + 44 L-glycine + 53 L-serine + 17 L-glutamate + 17 L-glutamine + 18 L-aspartate + 36 L-alanine + 29 L-asparagine + 22 L-arginine + 26 L-threonine + 9 L-cysteine + 18 L-tryptophan + 23 L-methionine + 50 L-leucine + 45 L-valine + 42 L-isoleucine + 15 L-lysine + 23 L-proline + 11 L-histidine + 36 L-phenylalanine + 29 L-tyrosine in the cytoplasm. r_KLMA_80015_subunit_degradation, no gene assigned.
- KLMA_80015_M9_misf → KLMA_80015_M9_misf2 in the endoplasmic reticulum. KLMA 80015 M9 cycle accumulation, no gene assigned.
- 3 GDP-alpha-D-mannose[Golgi] + KLMA 80015 M8[Golgi] → 3 GDP[Golgi] + KLMA 80015 M8 GNG G1[Golgi] in the Golgi. KLMA 80015 M8 GLNG Golgi N linked glycosylation I sec Och1p complex, no gene assigned.
- 3 GDP-alpha-D-mannose[Golgi] + KLMA 80015 M8 GNG G1[Golgi] → 3 GDP[Golgi] + KLMA 80015 M8 GNG G2[Golgi] in the Golgi. KLMA 80015 M8 GLNG Golgi N linked glycosylation II sec MPOLI complex, no gene assigned.
- 23.4 GDP-alpha-D-mannose[Golgi] + KLMA 80015 M8 GNG G2[Golgi] → 23.4 GDP[Golgi] + KLMA 80015 M8 GNG G3[Golgi] in the Golgi. KLMA 80015 M8 GLNG Golgi N linked glycosylation III sec MPoLII complex, no gene assigned.
- 3 GDP-alpha-D-mannose[Golgi] + KLMA 80015 M8 GNG G3[Golgi] → 3 GDP[Golgi] + KLMA 80015 M8 GNG G4[Golgi] in the Golgi. KLMA 80015 M8 GLNG Golgi N linked glycosylation II sec Mnn1p Mnn2p Mnn5p complex, no gene assigned.
- KLMA 80015 M8 GNG G4[Golgi] → KLMA 80015 M8 GNG G4 mature[Golgi] in the Golgi. KLMA_80015_M8_GNG_G4 Mature, no gene assigned.
- KLMA_80021_misf → KLMA_80021_misf_G1 in the endoplasmic reticulum. KLMA_80021_ERAD2B, no gene assigned.
- KLMA_80021_misf_G1 → KLMA_80021_misf_G2 in the endoplasmic reticulum. KLMA_80021_ER no real function3, no gene assigned.
- KLMA_80021_misf_G2 → KLMA_80021_misf_G3 in the endoplasmic reticulum. KLMA_80021_ER no real function4, no gene assigned.
- KLMA_80021_misf_G3 → KLMA_80021_misf_G4 in the endoplasmic reticulum. KLMA 80021 GPImisfoldII, no gene assigned.
- KLMA_80021_misf_G4 → KLMA_80021_misf_G5 in the endoplasmic reticulum. KLMA_80021_Survaliancecplx formation of misfoled protein_Yos9p_Hrd3p_Hrd1p_Usa1p_Der1p, no gene assigned.
- KLMA 80021 misf G6 → KLMA 80021 misfolding in the cytoplasm. KLMA 80021 ERAD sec Dsk2p Rad23p Uba1p complex, no gene assigned.
- KLMA 80021 misfolding → KLMA 80021 subunit in the cytoplasm. KLMA_80021_degradation_misfolding_c, no gene assigned.
- 1020 ATP + 1020 H2O + KLMA 80021 subunit → 1020 H+ + 1020 ADP + 1020 phosphate + 72 L-glycine + 69 L-serine + 41 L-glutamate + 27 L-glutamine + 36 L-aspartate + 55 L-alanine + 30 L-asparagine + 51 L-arginine + 49 L-threonine + 6 L-cysteine + 2 L-tryptophan + 20 L-methionine + 74 L-leucine + 60 L-valine + 53 L-isoleucine + 46 L-lysine + 20 L-proline + 17 L-histidine + 39 L-phenylalanine + 19 L-tyrosine in the cytoplasm. r_KLMA_80021_subunit_degradation, no gene assigned.
- KLMA_80021_misf → KLMA_80021_misf2 in the endoplasmic reticulum. KLMA_80021_cycle_accumulation, no gene assigned.
- KLMA_80021[Golgi] → KLMA 80021 mature[Golgi] in the Golgi. KLMA_80021 Mature, no gene assigned.
- KLMA 80028 peptide → KLMA 80028 folding in the mitochondrion. KLMA_80028 folding into m, no gene assigned.
- KLMA 80028 folding → KLMA 80028 misfolding in the mitochondrion. KLMA_80028 Misfolding, no gene assigned.
- KLMA 80028 misfolding → KLMA 80028 subunit in the mitochondrion. KLMA_80028 Misfolding, no gene assigned.
- KLMA_80037_OG_M1_M9_misf → KLMA_80037_OG_M1_M9_misf_G1 in the endoplasmic reticulum. KLMA 80037 OG M1 M9 ERAD2B, no gene assigned.
- KLMA_80037_OG_M1_M9_misf_G3 → KLMA_80037_OG_M1_M9_misf_G4 in the endoplasmic reticulum. KLMA 80037 OG M1 M9 GPImisfoldII, no gene assigned.
- KLMA_80037_OG_M1_M9_misf_G4 → KLMA_80037_OG_M1_M9_misf_G5 in the endoplasmic reticulum. KLMA 80037 OG M1 M9 sec Cue1p Ubc6p Ubc7p Hrd1p Hrd3p Der1p complex, no gene assigned.
- KLMA_80037_OG_M1_M9_misf_G4 → KLMA_80037_OG_M1_M9_misf_G5 in the endoplasmic reticulum. KLMA 80037 OG M1 M9 ERADM2 sec Cue1p Ubc6p Ubc7p Doa10p complex, no gene assigned.
- KLMA 80037 misfolding → KLMA 80037 subunit in the cytoplasm. KLMA_80037_degradation_misfolding_c, no gene assigned.
- 718 ATP + 718 H2O + KLMA 80037 subunit → 718 H+ + 718 ADP + 718 phosphate + 30 L-glycine + 44 L-serine + 14 L-glutamate + 16 L-glutamine + 17 L-aspartate + 32 L-alanine + 26 L-asparagine + 17 L-arginine + 18 L-threonine + 11 L-cysteine + 16 L-tryptophan + 12 L-methionine + 71 L-leucine + 31 L-valine + 48 L-isoleucine + 23 L-lysine + 30 L-proline + 13 L-histidine + 50 L-phenylalanine + 35 L-tyrosine in the cytoplasm. r_KLMA_80037_subunit_degradation, no gene assigned.
- KLMA_80037_OG_M1_M9_misf → KLMA_80037_OG_M1_M9_misf2 in the endoplasmic reticulum. KLMA 80037 OG M1 M9 cycle accumulation, no gene assigned.
- 5 GDP-alpha-D-mannose[Golgi] + KLMA 80037 OG M1 M8[Golgi] → 5 GDP[Golgi] + KLMA 80037 OG M1 M8 GNG G1[Golgi] in the Golgi. KLMA 80037 OG M1 M8 GLNG Golgi N linked glycosylation I sec Och1p complex, no gene assigned.
- 5 GDP-alpha-D-mannose[Golgi] + KLMA 80037 OG M1 M8 GNG G1[Golgi] → 5 GDP[Golgi] + KLMA 80037 OG M1 M8 GNG G2[Golgi] in the Golgi. KLMA 80037 OG M1 M8 GLNG Golgi N linked glycosylation II sec MPOLI complex, no gene assigned.
- 39 GDP-alpha-D-mannose[Golgi] + KLMA 80037 OG M1 M8 GNG G2[Golgi] → 39 GDP[Golgi] + KLMA 80037 OG M1 M8 GNG G3[Golgi] in the Golgi. KLMA 80037 OG M1 M8 GLNG Golgi N linked glycosylation III sec MPoLII complex, no gene assigned.
- 5 GDP-alpha-D-mannose[Golgi] + KLMA 80037 OG M1 M8 GNG G3[Golgi] → 5 GDP[Golgi] + KLMA 80037 OG M1 M8 GNG G4[Golgi] in the Golgi. KLMA 80037 OG M1 M8 GLNG Golgi N linked glycosylation II sec Mnn1p Mnn2p Mnn5p complex, no gene assigned.
- 6 GDP-alpha-D-mannose[Golgi] + KLMA 80037 OG M1 M8 GNG G4[Golgi] → 6 GDP[Golgi] + KLMA 80037 OG M1 M8 GNG G4 GOG G1[Golgi] in the Golgi. KLMA 80037 OG M1 M8 GNG G4 GLOG Golgi O linked manosylation I sec Kre2p ktr1p ktr3p complex, no gene assigned.
- 4 GDP-alpha-D-mannose[Golgi] + KLMA 80037 OG M1 M8 GNG G4 GOG G1[Golgi] → 4 GDP[Golgi] + KLMA 80037 OG M1 M8 GNG G4 GOG G2[Golgi] in the Golgi. KLMA 80037 OG M1 M8 GNG G4 GLOG Golgi O linked manosylation II sec Mnn1p complex, no gene assigned.
- KLMA 80037 OG M1 M8 GNG G4 GOG G2[Golgi] → KLMA 80037 OG M1 M8 GNG G4 GOG G2 mature[Golgi] in the Golgi. KLMA_80037_OG_M1_M8_GNG_G4_GOG_G2 Mature, no gene assigned.
- KLMA_80045_misf → KLMA_80045_misf_G1 in the endoplasmic reticulum. KLMA_80045_ERAD2B, no gene assigned.
- KLMA_80045_misf_G1 → KLMA_80045_misf_G2 in the endoplasmic reticulum. KLMA_80045_ER no real function3, no gene assigned.
- KLMA_80045_misf_G2 → KLMA_80045_misf_G3 in the endoplasmic reticulum. KLMA_80045_ER no real function4, no gene assigned.
- KLMA_80045_misf_G3 → KLMA_80045_misf_G4 in the endoplasmic reticulum. KLMA 80045 GPImisfoldII, no gene assigned.
- KLMA_80045_misf_G4 → KLMA_80045_misf_G5 in the endoplasmic reticulum. KLMA_80045_Survaliancecplx formation of misfoled protein_Yos9p_Hrd3p_Hrd1p_Usa1p_Der1p, no gene assigned.
- KLMA 80045 misf G6 → KLMA 80045 misfolding in the cytoplasm. KLMA 80045 ERAD sec Dsk2p Rad23p Uba1p complex, no gene assigned.
- KLMA 80045 misfolding → KLMA 80045 subunit in the cytoplasm. KLMA_80045_degradation_misfolding_c, no gene assigned.
- 317 ATP + 317 H2O + KLMA 80045 subunit → 317 H+ + 317 ADP + 317 phosphate + 14 L-glycine + 25 L-serine + 15 L-glutamate + 8 L-glutamine + 12 L-aspartate + 10 L-alanine + 9 L-asparagine + 11 L-arginine + 7 L-threonine + 3 L-cysteine + 5 L-tryptophan + 10 L-methionine + 26 L-leucine + 25 L-valine + 6 L-isoleucine + 12 L-lysine + 10 L-proline + 10 L-histidine + 18 L-phenylalanine + 9 L-tyrosine in the cytoplasm. r_KLMA_80045_subunit_degradation, no gene assigned.
- KLMA_80045_misf → KLMA_80045_misf2 in the endoplasmic reticulum. KLMA_80045_cycle_accumulation, no gene assigned.
- KLMA_80045[Golgi] → KLMA 80045 mature[Golgi] in the Golgi. KLMA_80045 Mature, no gene assigned.
- KLMA_80045_mature → KLMA_80045_folding in the endoplasmic reticulum. KLMA_80045_mature_GLER3_final demand, no gene assigned.
- KLMA_80049_M9_misf → KLMA_80049_M9_misf_G1 in the endoplasmic reticulum. KLMA 80049 M9 ERAD2B, no gene assigned.
- KLMA_80049_M9_misf_G3 → KLMA_80049_M9_misf_G4 in the endoplasmic reticulum. KLMA 80049 M9 GPImisfoldII, no gene assigned.
- KLMA_80049_M9_misf_G4 → KLMA_80049_M9_misf_G5 in the endoplasmic reticulum. KLMA 80049 M9 sec Cue1p Ubc6p Ubc7p Hrd1p Hrd3p Der1p complex, no gene assigned.
- KLMA_80049_M9_misf_G4 → KLMA_80049_M9_misf_G5 in the endoplasmic reticulum. KLMA 80049 M9 ERADM2 sec Cue1p Ubc6p Ubc7p Doa10p complex, no gene assigned.
- KLMA 80049 misfolding → KLMA 80049 subunit in the cytoplasm. KLMA_80049_degradation_misfolding_c, no gene assigned.
- 625 ATP + 625 H2O + KLMA 80049 subunit → 625 H+ + 625 ADP + 625 phosphate + 35 L-glycine + 25 L-serine + 36 L-glutamate + 11 L-glutamine + 37 L-aspartate + 25 L-alanine + 22 L-asparagine + 22 L-arginine + 20 L-threonine + 3 L-cysteine + 7 L-tryptophan + 16 L-methionine + 54 L-leucine + 27 L-valine + 17 L-isoleucine + 36 L-lysine + 22 L-proline + 15 L-histidine + 28 L-phenylalanine + 24 L-tyrosine in the cytoplasm. r_KLMA_80049_subunit_degradation, no gene assigned.
- KLMA_80049_M9_misf → KLMA_80049_M9_misf2 in the endoplasmic reticulum. KLMA 80049 M9 cycle accumulation, no gene assigned.
- 3 GDP-alpha-D-mannose[Golgi] + KLMA 80049 M8[Golgi] → 3 GDP[Golgi] + KLMA 80049 M8 GNG G1[Golgi] in the Golgi. KLMA 80049 M8 GLNG Golgi N linked glycosylation I sec Och1p complex, no gene assigned.
- 3 GDP-alpha-D-mannose[Golgi] + KLMA 80049 M8 GNG G1[Golgi] → 3 GDP[Golgi] + KLMA 80049 M8 GNG G2[Golgi] in the Golgi. KLMA 80049 M8 GLNG Golgi N linked glycosylation II sec MPOLI complex, no gene assigned.
- 23.4 GDP-alpha-D-mannose[Golgi] + KLMA 80049 M8 GNG G2[Golgi] → 23.4 GDP[Golgi] + KLMA 80049 M8 GNG G3[Golgi] in the Golgi. KLMA 80049 M8 GLNG Golgi N linked glycosylation III sec MPoLII complex, no gene assigned.
- 3 GDP-alpha-D-mannose[Golgi] + KLMA 80049 M8 GNG G3[Golgi] → 3 GDP[Golgi] + KLMA 80049 M8 GNG G4[Golgi] in the Golgi. KLMA 80049 M8 GLNG Golgi N linked glycosylation II sec Mnn1p Mnn2p Mnn5p complex, no gene assigned.
- KLMA 80049 M8 GNG G4[Golgi] → KLMA 80049 M8 GNG G4 mature[Golgi] in the Golgi. KLMA_80049_M8_GNG_G4 Mature, no gene assigned.
- KLMA_80049_mature → KLMA_80049_folding in the endoplasmic reticulum. KLMA_80049_M8_GNG_G4_mature_GLER3_final demand, no gene assigned.
- KLMA_80054_misf → KLMA_80054_misf_G1 in the endoplasmic reticulum. KLMA_80054_ERAD2B, no gene assigned.
- KLMA_80054_misf_G1 → KLMA_80054_misf_G2 in the endoplasmic reticulum. KLMA_80054_ER no real function3, no gene assigned.
- KLMA_80054_misf_G2 → KLMA_80054_misf_G3 in the endoplasmic reticulum. KLMA_80054_ER no real function4, no gene assigned.
- KLMA_80054_misf_G3 → KLMA_80054_misf_G4 in the endoplasmic reticulum. KLMA 80054 GPImisfoldII, no gene assigned.
- KLMA_80054_misf_G4 → KLMA_80054_misf_G5 in the endoplasmic reticulum. KLMA_80054_Survaliancecplx formation of misfoled protein_Yos9p_Hrd3p_Hrd1p_Usa1p_Der1p, no gene assigned.
- KLMA 80054 misf G6 → KLMA 80054 misfolding in the cytoplasm. KLMA 80054 ERAD sec Dsk2p Rad23p Uba1p complex, no gene assigned.
- KLMA 80054 misfolding → KLMA 80054 subunit in the cytoplasm. KLMA_80054_degradation_misfolding_c, no gene assigned.
- 751 ATP + 751 H2O + KLMA 80054 subunit → 751 H+ + 751 ADP + 751 phosphate + 41 L-glycine + 56 L-serine + 24 L-glutamate + 9 L-glutamine + 23 L-aspartate + 51 L-alanine + 26 L-asparagine + 16 L-arginine + 28 L-threonine + 10 L-cysteine + 15 L-tryptophan + 12 L-methionine + 64 L-leucine + 45 L-valine + 48 L-isoleucine + 32 L-lysine + 22 L-proline + 8 L-histidine + 34 L-phenylalanine + 15 L-tyrosine in the cytoplasm. r_KLMA_80054_subunit_degradation, no gene assigned.
- KLMA_80054_misf → KLMA_80054_misf2 in the endoplasmic reticulum. KLMA_80054_cycle_accumulation, no gene assigned.
- KLMA_80054[Golgi] → KLMA 80054 mature[Golgi] in the Golgi. KLMA_80054 Mature, no gene assigned.
- KLMA_80062_M9_misf → KLMA_80062_M9_misf_G1 in the endoplasmic reticulum. KLMA 80062 M9 ERAD2B, no gene assigned.
- KLMA_80062_M9_misf_G3 → KLMA_80062_M9_misf_G4 in the endoplasmic reticulum. KLMA 80062 M9 GPImisfoldII, no gene assigned.
- KLMA_80062_M9_misf_G4 → KLMA_80062_M9_misf_G5 in the endoplasmic reticulum. KLMA 80062 M9 sec Cue1p Ubc6p Ubc7p Hrd1p Hrd3p Der1p complex, no gene assigned.
- KLMA_80062_M9_misf_G4 → KLMA_80062_M9_misf_G5 in the endoplasmic reticulum. KLMA 80062 M9 ERADM2 sec Cue1p Ubc6p Ubc7p Doa10p complex, no gene assigned.
- KLMA 80062 misfolding → KLMA 80062 subunit in the cytoplasm. KLMA_80062_degradation_misfolding_c, no gene assigned.
- 964 ATP + 964 H2O + KLMA 80062 subunit → 964 H+ + 964 ADP + 964 phosphate + 43 L-glycine + 56 L-serine + 59 L-glutamate + 27 L-glutamine + 50 L-aspartate + 33 L-alanine + 34 L-asparagine + 38 L-arginine + 31 L-threonine + 11 L-cysteine + 17 L-tryptophan + 20 L-methionine + 60 L-leucine + 33 L-valine + 50 L-isoleucine + 60 L-lysine + 24 L-proline + 21 L-histidine + 46 L-phenylalanine + 30 L-tyrosine in the cytoplasm. r_KLMA_80062_subunit_degradation, no gene assigned.
- KLMA_80062_M9_misf → KLMA_80062_M9_misf2 in the endoplasmic reticulum. KLMA 80062 M9 cycle accumulation, no gene assigned.
- GDP-alpha-D-mannose[Golgi] + KLMA 80062 M8[Golgi] → GDP[Golgi] + KLMA 80062 M8 GNG G1[Golgi] in the Golgi. KLMA 80062 M8 GLNG Golgi N linked glycosylation I sec Och1p complex, no gene assigned.
- GDP-alpha-D-mannose[Golgi] + KLMA 80062 M8 GNG G1[Golgi] → GDP[Golgi] + KLMA 80062 M8 GNG G2[Golgi] in the Golgi. KLMA 80062 M8 GLNG Golgi N linked glycosylation II sec MPOLI complex, no gene assigned.
- 7.8 GDP-alpha-D-mannose[Golgi] + KLMA 80062 M8 GNG G2[Golgi] → 7.8 GDP[Golgi] + KLMA 80062 M8 GNG G3[Golgi] in the Golgi. KLMA 80062 M8 GLNG Golgi N linked glycosylation III sec MPoLII complex, no gene assigned.
- GDP-alpha-D-mannose[Golgi] + KLMA 80062 M8 GNG G3[Golgi] → GDP[Golgi] + KLMA 80062 M8 GNG G4[Golgi] in the Golgi. KLMA 80062 M8 GLNG Golgi N linked glycosylation II sec Mnn1p Mnn2p Mnn5p complex, no gene assigned.
- KLMA 80062 M8 GNG G4[Golgi] → KLMA 80062 M8 GNG G4 mature[Golgi] in the Golgi. KLMA_80062_M8_GNG_G4 Mature, no gene assigned.
- KLMA_80062_mature → KLMA_80062_folding in the endoplasmic reticulum. KLMA_80062_M8_GNG_G4_mature_GLER3_final demand, no gene assigned.
- KLMA_80063_OG_M1_misf → KLMA_80063_OG_M1_misf_G1 in the endoplasmic reticulum. KLMA 80063 OG M1 ERAD2B, no gene assigned.
- KLMA_80063_OG_M1_misf_G1 → KLMA_80063_OG_M1_misf_G2 in the endoplasmic reticulum. KLMA_80063_OG_M1_ER no real function3, no gene assigned.
- KLMA_80063_OG_M1_misf_G2 → KLMA_80063_OG_M1_misf_G3 in the endoplasmic reticulum. KLMA_80063_OG_M1_ER no real function4, no gene assigned.
- KLMA_80063_OG_M1_misf_G3 → KLMA_80063_OG_M1_misf_G4 in the endoplasmic reticulum. KLMA 80063 OG M1 GPImisfoldII, no gene assigned.
- KLMA_80063_OG_M1_misf_G4 → KLMA_80063_OG_M1_misf_G5 in the endoplasmic reticulum. KLMA 80063 OG M1 sec Cue1p Ubc6p Ubc7p Hrd1p Hrd3p Der1p complex, no gene assigned.
- KLMA_80063_OG_M1_misf_G4 → KLMA_80063_OG_M1_misf_G5 in the endoplasmic reticulum. KLMA 80063 OG M1 ERADM2 sec Cue1p Ubc6p Ubc7p Doa10p complex, no gene assigned.
- KLMA 80063 misfolding → KLMA 80063 subunit in the cytoplasm. KLMA_80063_degradation_misfolding_c, no gene assigned.
- 694 ATP + 694 H2O + KLMA 80063 subunit → 694 H+ + 694 ADP + 694 phosphate + 46 L-glycine + 25 L-serine + 42 L-glutamate + 15 L-glutamine + 37 L-aspartate + 31 L-alanine + 20 L-asparagine + 19 L-arginine + 35 L-threonine + 3 L-cysteine + 12 L-tryptophan + 14 L-methionine + 47 L-leucine + 17 L-valine + 33 L-isoleucine + 37 L-lysine + 33 L-proline + 13 L-histidine + 28 L-phenylalanine + 28 L-tyrosine in the cytoplasm. r_KLMA_80063_subunit_degradation, no gene assigned.
- KLMA_80063_OG_M1_misf → KLMA_80063_OG_M1_misf2 in the endoplasmic reticulum. KLMA 80063 OG M1 cycle accumulation, no gene assigned.
- 3 GDP-alpha-D-mannose[Golgi] + KLMA 80063 OG M1[Golgi] → 3 GDP[Golgi] + KLMA 80063 OG M1 GOG G1[Golgi] in the Golgi. KLMA 80063 OG M1 GLOG Golgi O linked manosylation I sec Kre2p ktr1p ktr3p complex, no gene assigned.
- 2 GDP-alpha-D-mannose[Golgi] + KLMA 80063 OG M1 GOG G1[Golgi] → 2 GDP[Golgi] + KLMA 80063 OG M1 GOG G2[Golgi] in the Golgi. KLMA 80063 OG M1 GLOG Golgi O linked manosylation II sec Mnn1p complex, no gene assigned.
- KLMA 80063 OG M1 GOG G2[Golgi] → KLMA 80063 OG M1 GOG G2 mature[Golgi] in the Golgi. KLMA_80063_OG_M1_GOG_G2 Mature, no gene assigned.
- KLMA_80063_mature → KLMA_80063_folding in the endoplasmic reticulum. KLMA_80063_OG_M1_GOG_G2_mature_GLER3_final demand, no gene assigned.
- KLMA_80064_M9_misf → KLMA_80064_M9_misf_G1 in the endoplasmic reticulum. KLMA 80064 M9 ERAD2B, no gene assigned.
- KLMA_80064_M9_misf_G3 → KLMA_80064_M9_misf_G4 in the endoplasmic reticulum. KLMA 80064 M9 GPImisfoldII, no gene assigned.
- KLMA_80064_M9_misf_G4 → KLMA_80064_M9_misf_G5 in the endoplasmic reticulum. KLMA 80064 M9 sec Cue1p Ubc6p Ubc7p Hrd1p Hrd3p Der1p complex, no gene assigned.
- KLMA_80064_M9_misf_G4 → KLMA_80064_M9_misf_G5 in the endoplasmic reticulum. KLMA 80064 M9 ERADM2 sec Cue1p Ubc6p Ubc7p Doa10p complex, no gene assigned.
- KLMA 80064 misfolding → KLMA 80064 subunit in the cytoplasm. KLMA_80064_degradation_misfolding_c, no gene assigned.
- 946 ATP + 946 H2O + KLMA 80064 subunit → 946 H+ + 946 ADP + 946 phosphate + 41 L-glycine + 50 L-serine + 68 L-glutamate + 30 L-glutamine + 42 L-aspartate + 36 L-alanine + 39 L-asparagine + 32 L-arginine + 30 L-threonine + 12 L-cysteine + 15 L-tryptophan + 17 L-methionine + 59 L-leucine + 37 L-valine + 47 L-isoleucine + 59 L-lysine + 26 L-proline + 18 L-histidine + 47 L-phenylalanine + 24 L-tyrosine in the cytoplasm. r_KLMA_80064_subunit_degradation, no gene assigned.
- KLMA_80064_M9_misf → KLMA_80064_M9_misf2 in the endoplasmic reticulum. KLMA 80064 M9 cycle accumulation, no gene assigned.
- GDP-alpha-D-mannose[Golgi] + KLMA 80064 M8[Golgi] → GDP[Golgi] + KLMA 80064 M8 GNG G1[Golgi] in the Golgi. KLMA 80064 M8 GLNG Golgi N linked glycosylation I sec Och1p complex, no gene assigned.
- GDP-alpha-D-mannose[Golgi] + KLMA 80064 M8 GNG G1[Golgi] → GDP[Golgi] + KLMA 80064 M8 GNG G2[Golgi] in the Golgi. KLMA 80064 M8 GLNG Golgi N linked glycosylation II sec MPOLI complex, no gene assigned.
- 7.8 GDP-alpha-D-mannose[Golgi] + KLMA 80064 M8 GNG G2[Golgi] → 7.8 GDP[Golgi] + KLMA 80064 M8 GNG G3[Golgi] in the Golgi. KLMA 80064 M8 GLNG Golgi N linked glycosylation III sec MPoLII complex, no gene assigned.
- GDP-alpha-D-mannose[Golgi] + KLMA 80064 M8 GNG G3[Golgi] → GDP[Golgi] + KLMA 80064 M8 GNG G4[Golgi] in the Golgi. KLMA 80064 M8 GLNG Golgi N linked glycosylation II sec Mnn1p Mnn2p Mnn5p complex, no gene assigned.
- KLMA 80064 M8 GNG G4[Golgi] → KLMA 80064 M8 GNG G4 mature[Golgi] in the Golgi. KLMA_80064_M8_GNG_G4 Mature, no gene assigned.
- KLMA_80064_mature → KLMA_80064_folding in the endoplasmic reticulum. KLMA_80064_M8_GNG_G4_mature_GLER3_final demand, no gene assigned.
- KLMA_80068_misf → KLMA_80068_misf_G1 in the endoplasmic reticulum. KLMA_80068_ERAD2B, no gene assigned.
- KLMA_80068_misf_G1 → KLMA_80068_misf_G2 in the endoplasmic reticulum. KLMA_80068_ER no real function3, no gene assigned.
- KLMA_80068_misf_G2 → KLMA_80068_misf_G3 in the endoplasmic reticulum. KLMA_80068_ER no real function4, no gene assigned.
- KLMA_80068_misf_G3 → KLMA_80068_misf_G4 in the endoplasmic reticulum. KLMA 80068 GPImisfoldII, no gene assigned.
- KLMA_80068_misf_G4 → KLMA_80068_misf_G5 in the endoplasmic reticulum. KLMA_80068_Survaliancecplx formation of misfoled protein_Yos9p_Hrd3p_Hrd1p_Usa1p_Der1p, no gene assigned.
- KLMA 80068 misf G6 → KLMA 80068 misfolding in the cytoplasm. KLMA 80068 ERAD sec Dsk2p Rad23p Uba1p complex, no gene assigned.
- KLMA 80068 misfolding → KLMA 80068 subunit in the cytoplasm. KLMA_80068_degradation_misfolding_c, no gene assigned.
- 408 ATP + 408 H2O + KLMA 80068 subunit → 408 H+ + 408 ADP + 408 phosphate + 26 L-glycine + 32 L-serine + 10 L-glutamate + 11 L-glutamine + 10 L-aspartate + 22 L-alanine + 7 L-asparagine + 15 L-arginine + 21 L-threonine + 4 L-cysteine + 8 L-tryptophan + 9 L-methionine + 24 L-leucine + 25 L-valine + 15 L-isoleucine + 21 L-lysine + 13 L-proline + 4 L-histidine + 23 L-phenylalanine + 15 L-tyrosine in the cytoplasm. r_KLMA_80068_subunit_degradation, no gene assigned.
- KLMA_80068_misf → KLMA_80068_misf2 in the endoplasmic reticulum. KLMA_80068_cycle_accumulation, no gene assigned.
- KLMA_80068[Golgi] → KLMA 80068 mature[Golgi] in the Golgi. KLMA_80068 Mature, no gene assigned.
- KLMA_80071_OG_M1_M9_misf → KLMA_80071_OG_M1_M9_misf_G1 in the endoplasmic reticulum. KLMA 80071 OG M1 M9 ERAD2B, no gene assigned.
- KLMA_80071_OG_M1_M9_misf_G3 → KLMA_80071_OG_M1_M9_misf_G4 in the endoplasmic reticulum. KLMA 80071 OG M1 M9 GPImisfoldII, no gene assigned.
- KLMA_80071_OG_M1_M9_misf_G4 → KLMA_80071_OG_M1_M9_misf_G5 in the endoplasmic reticulum. KLMA_80071_OG_M1_M9_Survaliancecplx formation of misfoled protein_Yos9p_Hrd3p_Hrd1p_Usa1p_Der1p, no gene assigned.
- KLMA 80071 misfolding → KLMA 80071 subunit in the cytoplasm. KLMA_80071_degradation_misfolding_c, no gene assigned.
- 737 ATP + 737 H2O + KLMA 80071 subunit → 737 H+ + 737 ADP + 737 phosphate + 53 L-glycine + 44 L-serine + 29 L-glutamate + 14 L-glutamine + 24 L-aspartate + 45 L-alanine + 21 L-asparagine + 20 L-arginine + 30 L-threonine + 13 L-cysteine + 16 L-tryptophan + 18 L-methionine + 58 L-leucine + 25 L-valine + 44 L-isoleucine + 20 L-lysine + 22 L-proline + 6 L-histidine + 32 L-phenylalanine + 34 L-tyrosine in the cytoplasm. r_KLMA_80071_subunit_degradation, no gene assigned.
- KLMA_80071_OG_M1_M9_misf → KLMA_80071_OG_M1_M9_misf2 in the endoplasmic reticulum. KLMA 80071 OG M1 M9 cycle accumulation, no gene assigned.
- 5 GDP-alpha-D-mannose[Golgi] + KLMA 80071 OG M1 M8[Golgi] → 5 GDP[Golgi] + KLMA 80071 OG M1 M8 GNG G1[Golgi] in the Golgi. KLMA 80071 OG M1 M8 GLNG Golgi N linked glycosylation I sec Och1p complex, no gene assigned.
- 5 GDP-alpha-D-mannose[Golgi] + KLMA 80071 OG M1 M8 GNG G1[Golgi] → 5 GDP[Golgi] + KLMA 80071 OG M1 M8 GNG G2[Golgi] in the Golgi. KLMA 80071 OG M1 M8 GLNG Golgi N linked glycosylation II sec MPOLI complex, no gene assigned.
- 39 GDP-alpha-D-mannose[Golgi] + KLMA 80071 OG M1 M8 GNG G2[Golgi] → 39 GDP[Golgi] + KLMA 80071 OG M1 M8 GNG G3[Golgi] in the Golgi. KLMA 80071 OG M1 M8 GLNG Golgi N linked glycosylation III sec MPoLII complex, no gene assigned.
- 5 GDP-alpha-D-mannose[Golgi] + KLMA 80071 OG M1 M8 GNG G3[Golgi] → 5 GDP[Golgi] + KLMA 80071 OG M1 M8 GNG G4[Golgi] in the Golgi. KLMA 80071 OG M1 M8 GLNG Golgi N linked glycosylation II sec Mnn1p Mnn2p Mnn5p complex, no gene assigned.
- 6 GDP-alpha-D-mannose[Golgi] + KLMA 80071 OG M1 M8 GNG G4[Golgi] → 6 GDP[Golgi] + KLMA 80071 OG M1 M8 GNG G4 GOG G1[Golgi] in the Golgi. KLMA 80071 OG M1 M8 GNG G4 GLOG Golgi O linked manosylation I sec Kre2p ktr1p ktr3p complex, no gene assigned.
- 4 GDP-alpha-D-mannose[Golgi] + KLMA 80071 OG M1 M8 GNG G4 GOG G1[Golgi] → 4 GDP[Golgi] + KLMA 80071 OG M1 M8 GNG G4 GOG G2[Golgi] in the Golgi. KLMA 80071 OG M1 M8 GNG G4 GLOG Golgi O linked manosylation II sec Mnn1p complex, no gene assigned.
- KLMA 80071 OG M1 M8 GNG G4 GOG G2[Golgi] → KLMA 80071 OG M1 M8 GNG G4 GOG G2 mature[Golgi] in the Golgi. KLMA_80071_OG_M1_M8_GNG_G4_GOG_G2 Mature, no gene assigned.
- KLMA_80074_M9_misf → KLMA_80074_M9_misf_G1 in the endoplasmic reticulum. KLMA 80074 M9 ERAD2B, no gene assigned.
- KLMA_80074_M9_misf_G3 → KLMA_80074_M9_misf_G4 in the endoplasmic reticulum. KLMA 80074 M9 GPImisfoldII, no gene assigned.
- KLMA_80074_M9_misf_G4 → KLMA_80074_M9_misf_G5 in the endoplasmic reticulum. KLMA_80074_M9_Survaliancecplx formation of misfoled protein_Yos9p_Hrd3p_Hrd1p_Usa1p_Der1p, no gene assigned.
- KLMA 80074 misfolding → KLMA 80074 subunit in the cytoplasm. KLMA_80074_degradation_misfolding_c, no gene assigned.
- 642 ATP + 642 H2O + KLMA 80074 subunit → 642 H+ + 642 ADP + 642 phosphate + 32 L-glycine + 37 L-serine + 23 L-glutamate + 22 L-glutamine + 11 L-aspartate + 26 L-alanine + 17 L-asparagine + 18 L-arginine + 39 L-threonine + 16 L-cysteine + 7 L-tryptophan + 15 L-methionine + 57 L-leucine + 27 L-valine + 46 L-isoleucine + 23 L-lysine + 14 L-proline + 8 L-histidine + 31 L-phenylalanine + 26 L-tyrosine in the cytoplasm. r_KLMA_80074_subunit_degradation, no gene assigned.
- KLMA_80074_M9_misf → KLMA_80074_M9_misf2 in the endoplasmic reticulum. KLMA 80074 M9 cycle accumulation, no gene assigned.
- 3 GDP-alpha-D-mannose[Golgi] + KLMA 80074 M8[Golgi] → 3 GDP[Golgi] + KLMA 80074 M8 GNG G1[Golgi] in the Golgi. KLMA 80074 M8 GLNG Golgi N linked glycosylation I sec Och1p complex, no gene assigned.
- 3 GDP-alpha-D-mannose[Golgi] + KLMA 80074 M8 GNG G1[Golgi] → 3 GDP[Golgi] + KLMA 80074 M8 GNG G2[Golgi] in the Golgi. KLMA 80074 M8 GLNG Golgi N linked glycosylation II sec MPOLI complex, no gene assigned.
- 23.4 GDP-alpha-D-mannose[Golgi] + KLMA 80074 M8 GNG G2[Golgi] → 23.4 GDP[Golgi] + KLMA 80074 M8 GNG G3[Golgi] in the Golgi. KLMA 80074 M8 GLNG Golgi N linked glycosylation III sec MPoLII complex, no gene assigned.
- 3 GDP-alpha-D-mannose[Golgi] + KLMA 80074 M8 GNG G3[Golgi] → 3 GDP[Golgi] + KLMA 80074 M8 GNG G4[Golgi] in the Golgi. KLMA 80074 M8 GLNG Golgi N linked glycosylation II sec Mnn1p Mnn2p Mnn5p complex, no gene assigned.
- KLMA 80074 M8 GNG G4[Golgi] → KLMA 80074 M8 GNG G4 mature[Golgi] in the Golgi. KLMA_80074_M8_GNG_G4 Mature, no gene assigned.
- KLMA_80101_misf → KLMA_80101_misf_G1 in the endoplasmic reticulum. KLMA_80101_ERAD2B, no gene assigned.
- KLMA_80101_misf_G1 → KLMA_80101_misf_G2 in the endoplasmic reticulum. KLMA_80101_ER no real function3, no gene assigned.
- KLMA_80101_misf_G2 → KLMA_80101_misf_G3 in the endoplasmic reticulum. KLMA_80101_ER no real function4, no gene assigned.
- KLMA_80101_misf_G3 → KLMA_80101_misf_G4 in the endoplasmic reticulum. KLMA 80101 GPImisfoldII, no gene assigned.
- KLMA_80101_misf_G4 → KLMA_80101_misf_G5 in the endoplasmic reticulum. KLMA_80101_Survaliancecplx formation of misfoled protein_Yos9p_Hrd3p_Hrd1p_Usa1p_Der1p, no gene assigned.
- KLMA 80101 misf G6 → KLMA 80101 misfolding in the cytoplasm. KLMA 80101 ERAD sec Dsk2p Rad23p Uba1p complex, no gene assigned.
- KLMA 80101 misfolding → KLMA 80101 subunit in the cytoplasm. KLMA_80101_degradation_misfolding_c, no gene assigned.
- 742 ATP + 742 H2O + KLMA 80101 subunit → 742 H+ + 742 ADP + 742 phosphate + 51 L-glycine + 51 L-serine + 32 L-glutamate + 16 L-glutamine + 15 L-aspartate + 41 L-alanine + 17 L-asparagine + 29 L-arginine + 29 L-threonine + 3 L-cysteine + 6 L-tryptophan + 27 L-methionine + 63 L-leucine + 42 L-valine + 44 L-isoleucine + 26 L-lysine + 13 L-proline + 10 L-histidine + 34 L-phenylalanine + 23 L-tyrosine in the cytoplasm. r_KLMA_80101_subunit_degradation, no gene assigned.
- KLMA_80101_misf → KLMA_80101_misf2 in the endoplasmic reticulum. KLMA_80101_cycle_accumulation, no gene assigned.
- KLMA_80101[Golgi] → KLMA 80101 mature[Golgi] in the Golgi. KLMA_80101 Mature, no gene assigned.
- KLMA_80106_M9_misf → KLMA_80106_M9_misf_G1 in the endoplasmic reticulum. KLMA 80106 M9 ERAD2B, no gene assigned.
- KLMA_80106_M9_misf_G3 → KLMA_80106_M9_misf_G4 in the endoplasmic reticulum. KLMA 80106 M9 GPImisfoldII, no gene assigned.
- KLMA_80106_M9_misf_G4 → KLMA_80106_M9_misf_G5 in the endoplasmic reticulum. KLMA_80106_M9_Survaliancecplx formation of misfoled protein_Yos9p_Hrd3p_Hrd1p_Usa1p_Der1p, no gene assigned.
- KLMA 80106 misfolding → KLMA 80106 subunit in the cytoplasm. KLMA_80106_degradation_misfolding_c, no gene assigned.
- 354 ATP + 354 H2O + KLMA 80106 subunit → 354 H+ + 354 ADP + 354 phosphate + 17 L-glycine + 27 L-serine + 7 L-glutamate + 8 L-glutamine + 8 L-aspartate + 22 L-alanine + 11 L-asparagine + 16 L-arginine + 28 L-threonine + L-cysteine + 4 L-tryptophan + 9 L-methionine + 30 L-leucine + 9 L-valine + 21 L-isoleucine + 15 L-lysine + 10 L-proline + 4 L-histidine + 14 L-phenylalanine + 13 L-tyrosine in the cytoplasm. r_KLMA_80106_subunit_degradation, no gene assigned.
- KLMA_80106_M9_misf → KLMA_80106_M9_misf2 in the endoplasmic reticulum. KLMA 80106 M9 cycle accumulation, no gene assigned.
- 2 GDP-alpha-D-mannose[Golgi] + KLMA 80106 M8[Golgi] → 2 GDP[Golgi] + KLMA 80106 M8 GNG G1[Golgi] in the Golgi. KLMA 80106 M8 GLNG Golgi N linked glycosylation I sec Och1p complex, no gene assigned.
- 2 GDP-alpha-D-mannose[Golgi] + KLMA 80106 M8 GNG G1[Golgi] → 2 GDP[Golgi] + KLMA 80106 M8 GNG G2[Golgi] in the Golgi. KLMA 80106 M8 GLNG Golgi N linked glycosylation II sec MPOLI complex, no gene assigned.
- 15.6 GDP-alpha-D-mannose[Golgi] + KLMA 80106 M8 GNG G2[Golgi] → 15.6 GDP[Golgi] + KLMA 80106 M8 GNG G3[Golgi] in the Golgi. KLMA 80106 M8 GLNG Golgi N linked glycosylation III sec MPoLII complex, no gene assigned.
- 2 GDP-alpha-D-mannose[Golgi] + KLMA 80106 M8 GNG G3[Golgi] → 2 GDP[Golgi] + KLMA 80106 M8 GNG G4[Golgi] in the Golgi. KLMA 80106 M8 GLNG Golgi N linked glycosylation II sec Mnn1p Mnn2p Mnn5p complex, no gene assigned.
- KLMA 80106 M8 GNG G4[Golgi] → KLMA 80106 M8 GNG G4 mature[Golgi] in the Golgi. KLMA_80106_M8_GNG_G4 Mature, no gene assigned.
- KLMA_80122_GPI_G6_OG_M1_M9_misf → KLMA_80122_GPI_G6_OG_M1_M9_misf_G1 in the endoplasmic reticulum. KLMA 80122 GPI G6 OG M1 M9 ERAD2B, no gene assigned.
- KLMA_80122_GPI_G6_OG_M1_M9_misf_G4 → KLMA_80122_GPI_G6_OG_M1_M9_misf_G5 in the endoplasmic reticulum. KLMA_80122_GPI_G6_OG_M1_M9_Survaliancecplx formation of misfoled protein_Yos9p_Hrd3p_Hrd1p_Usa1p_Der1p, no gene assigned.
- KLMA 80122 misfolding → KLMA 80122 subunit in the cytoplasm. KLMA_80122_degradation_misfolding_c, no gene assigned.
- 478 ATP + 478 H2O + KLMA 80122 subunit → 478 H+ + 478 ADP + 478 phosphate + 30 L-glycine + 30 L-serine + 17 L-glutamate + 7 L-glutamine + 14 L-aspartate + 21 L-alanine + 19 L-asparagine + 13 L-arginine + 35 L-threonine + 3 L-cysteine + 7 L-tryptophan + 9 L-methionine + 49 L-leucine + 24 L-valine + 29 L-isoleucine + 8 L-lysine + 10 L-proline + 6 L-histidine + 24 L-phenylalanine + 14 L-tyrosine in the cytoplasm. r_KLMA_80122_subunit_degradation, no gene assigned.
- KLMA_80122_GPI_G6_OG_M1_M9_misf → KLMA_80122_GPI_G6_OG_M1_M9_misf2 in the endoplasmic reticulum. KLMA 80122 GPI G6 OG M1 M9 cycle accumulation, no gene assigned.
- GDP-alpha-D-mannose[Golgi] + KLMA 80122 GPI G6 OG M1 M8[Golgi] → GDP[Golgi] + KLMA 80122 GPI G6 OG M1 M8 GNG G1[Golgi] in the Golgi. KLMA 80122 GPI G6 OG M1 M8 GLNG Golgi N linked glycosylation I sec Och1p complex, no gene assigned.
- GDP-alpha-D-mannose[Golgi] + KLMA 80122 GPI G6 OG M1 M8 GNG G1[Golgi] → GDP[Golgi] + KLMA 80122 GPI G6 OG M1 M8 GNG G2[Golgi] in the Golgi. KLMA 80122 GPI G6 OG M1 M8 GLNG Golgi N linked glycosylation II sec MPOLI complex, no gene assigned.
- 7.8 GDP-alpha-D-mannose[Golgi] + KLMA 80122 GPI G6 OG M1 M8 GNG G2[Golgi] → 7.8 GDP[Golgi] + KLMA 80122 GPI G6 OG M1 M8 GNG G3[Golgi] in the Golgi. KLMA 80122 GPI G6 OG M1 M8 GLNG Golgi N linked glycosylation III sec MPoLII complex, no gene assigned.
- GDP-alpha-D-mannose[Golgi] + KLMA 80122 GPI G6 OG M1 M8 GNG G3[Golgi] → GDP[Golgi] + KLMA 80122 GPI G6 OG M1 M8 GNG G4[Golgi] in the Golgi. KLMA 80122 GPI G6 OG M1 M8 GLNG Golgi N linked glycosylation II sec Mnn1p Mnn2p Mnn5p complex, no gene assigned.
- 3 GDP-alpha-D-mannose[Golgi] + KLMA 80122 GPI G6 OG M1 M8 GNG G4[Golgi] → 3 GDP[Golgi] + KLMA 80122 GPI G6 OG M1 M8 GNG G4 GOG G1[Golgi] in the Golgi. KLMA 80122 GPI G6 OG M1 M8 GNG G4 GLOG Golgi O linked manosylation I sec Kre2p ktr1p ktr3p complex, no gene assigned.
- 2 GDP-alpha-D-mannose[Golgi] + KLMA 80122 GPI G6 OG M1 M8 GNG G4 GOG G1[Golgi] → 2 GDP[Golgi] + KLMA 80122 GPI G6 OG M1 M8 GNG G4 GOG G2[Golgi] in the Golgi. KLMA 80122 GPI G6 OG M1 M8 GNG G4 GLOG Golgi O linked manosylation II sec Mnn1p complex, no gene assigned.
- KLMA 80122 GPI G6 OG M1 M8 GNG G4 GOG G2[Golgi] → KLMA 80122 GPI G6 OG M1 M8 GNG G4 GOG G2 mature[Golgi] in the Golgi. KLMA_80122_GPI_G6_OG_M1_M8_GNG_G4_GOG_G2 Mature, no gene assigned.
- KLMA_80123_M9_misf → KLMA_80123_M9_misf_G1 in the endoplasmic reticulum. KLMA 80123 M9 ERAD2B, no gene assigned.
- KLMA_80123_M9_misf_G3 → KLMA_80123_M9_misf_G4 in the endoplasmic reticulum. KLMA 80123 M9 GPImisfoldII, no gene assigned.
- KLMA_80123_M9_misf_G4 → KLMA_80123_M9_misf_G5 in the endoplasmic reticulum. KLMA_80123_M9_Survaliancecplx formation of misfoled protein_Yos9p_Hrd3p_Hrd1p_Usa1p_Der1p, no gene assigned.
- KLMA 80123 misfolding → KLMA 80123 subunit in the cytoplasm. KLMA_80123_degradation_misfolding_c, no gene assigned.
- 503 ATP + 503 H2O + KLMA 80123 subunit → 503 H+ + 503 ADP + 503 phosphate + 20 L-glycine + 35 L-serine + 23 L-glutamate + 11 L-glutamine + 22 L-aspartate + 16 L-alanine + 8 L-asparagine + 23 L-arginine + 21 L-threonine + 9 L-cysteine + 9 L-tryptophan + 13 L-methionine + 37 L-leucine + 38 L-valine + 25 L-isoleucine + 19 L-lysine + 4 L-proline + 8 L-histidine + 23 L-phenylalanine + 24 L-tyrosine in the cytoplasm. r_KLMA_80123_subunit_degradation, no gene assigned.
- KLMA_80123_M9_misf → KLMA_80123_M9_misf2 in the endoplasmic reticulum. KLMA 80123 M9 cycle accumulation, no gene assigned.
- GDP-alpha-D-mannose[Golgi] + KLMA 80123 M8[Golgi] → GDP[Golgi] + KLMA 80123 M8 GNG G1[Golgi] in the Golgi. KLMA 80123 M8 GLNG Golgi N linked glycosylation I sec Och1p complex, no gene assigned.
- GDP-alpha-D-mannose[Golgi] + KLMA 80123 M8 GNG G1[Golgi] → GDP[Golgi] + KLMA 80123 M8 GNG G2[Golgi] in the Golgi. KLMA 80123 M8 GLNG Golgi N linked glycosylation II sec MPOLI complex, no gene assigned.
- 7.8 GDP-alpha-D-mannose[Golgi] + KLMA 80123 M8 GNG G2[Golgi] → 7.8 GDP[Golgi] + KLMA 80123 M8 GNG G3[Golgi] in the Golgi. KLMA 80123 M8 GLNG Golgi N linked glycosylation III sec MPoLII complex, no gene assigned.
- GDP-alpha-D-mannose[Golgi] + KLMA 80123 M8 GNG G3[Golgi] → GDP[Golgi] + KLMA 80123 M8 GNG G4[Golgi] in the Golgi. KLMA 80123 M8 GLNG Golgi N linked glycosylation II sec Mnn1p Mnn2p Mnn5p complex, no gene assigned.
- KLMA 80123 M8 GNG G4[Golgi] → KLMA 80123 M8 GNG G4 mature[Golgi] in the Golgi. KLMA_80123_M8_GNG_G4 Mature, no gene assigned.